iCN1361 (SBRCNottingham/CnecatorGSM): 9-cis, 11-trans-octadecadienoyl-CoA degradation (isomerase-dependent, yeast)
Organism: Cupriavidus necator H16
3 reactions and 6 genes.
The model file names no subsystems; reactions are grouped by the subsystem or pathway that their identifiers have in BiGG, VMH, KEGG or MetaCyc, so a group may be only a fragment of its pathway.

1. RXN-14798
   (3R)-hydroxy- 5-cis, 7-trans-tetradecadienoyl-CoA + NAD+ -> 5-cis, 7-trans-3-oxo-tetradecadienoyl-CoA + NADH + H+  (cytosol)
   Genes: h16_A0602 [H16_A0602]

2. RXN-14802
   (3R)-hydroxy-5-trans-dodecenoyl-CoA + NAD+ -> (5E)-3-oxo-dodec-5-enoyl-CoA + NADH + H+  (cytosol)
   Genes: h16_A0602 [H16_A0602]

3. RXN-14803, EC 2.3.1.16
   CoA + (5E)-3-oxo-dodec-5-enoyl-CoA -> acetyl-CoA + (3E)-dec-3-enoyl-CoA  (cytosol)
   Genes: pcaF [H16_B0200] or h16_B0390 [H16_B0390] or paaJ [H16_A0840] or h16_B0378 [H16_B0378] or h16_A1290 [H16_A1290]

Genes: h16_A0602, pcaF, h16_B0390, paaJ, h16_B0378, h16_A1290